Fructose and mannose metabolism in an organism or community that the file does not name
Subsystem of gapfilled_cpd00345_c0 (C-CoMP-STC/GEM-mit1002), a genome-scale metabolic model of an organism or community that the file does not name. It holds 14 reactions and 5 genes.
The model file names no subsystems; reactions are grouped by the subsystem or pathway that their identifiers have in BiGG, VMH, KEGG or MetaCyc, so a group may be only a fragment of its pathway.

1. L-Rhamnose ketol-isomerase, EC 5.3.1.14
   L-Rhamnose ⇌ L-Rhamnulose  (cytosol)
   Genes: 3190

2. L-Rhamnose ketol-isomerase, EC 5.3.1.14
   beta-L-Rhamnose ⇌ L-Rhamnulose  (cytosol)
   Genes: 3190

3. L-Rhamnose ketol-isomerase, EC 5.3.1.14
   alpha-L-Rhamnose ⇌ L-Rhamnulose  (cytosol)
   Genes: 3190

4. L-Rhamnulose-1-phosphate lactaldehyde-lyase, EC 4.1.2.19
   L-Rhamnulose 1-phosphate ⇌ Glycerone-phosphate + L-Lactaldehyde  (cytosol)
   Genes: 3191 and 3191

5. D-Mannose 6-phosphate 1,6-phosphomutase, EC 5.4.2.8
   D-mannose-6-phosphate ⇌ D-Mannose1-phosphate  (cytosol)
   Genes: 1861

6. GTP:alpha-D-mannose-1-phosphate guanylyltransferase, EC 2.7.7.13
   GTP + D-Mannose1-phosphate → PPi + GDP-mannose  (cytosol)
   Genes: 1542 or 3464

7. GDP:D-mannose-1-phosphate guanylyltransferase, EC 2.7.7.22
   GDP + D-Mannose1-phosphate → Phosphate + GDP-mannose  (cytosol)
   Genes: 1542 or 3464

8. ATP:L-fuculose 1-phosphotransferase, EC 2.7.1.51
   ATP + L-Fuculose ⇌ ADP + H+ + L-Fuculose1-phosphate  (cytosol)

9. ATP:D-fructose 6-phosphotransferase, EC 2.7.1.1, 2.7.1.4
   ATP + D-Fructose ⇌ ADP + H+ + 6-O-phosphonato-beta-D-fructofuranose  (cytosol)

10. D-mannose-6-phosphate aldose-ketose-isomerase, EC 5.3.1.8
   D-mannose-6-phosphate ⇌ 6-O-phosphonato-beta-D-fructofuranose  (cytosol)

11. D-Mannitol-1-phosphate phosphohydrolase, EC 3.1.3.22
   H2O + 1-O-phosphonato-D-mannitol ⇌ Phosphate + D-Mannitol  (cytosol)

12. L-Rhamnofuranose:NAD+ 1-oxidoreductase, EC 1.1.1.173
   NAD + L-Rhamnofuranose ⇌ NADH + H+ + L-Rhamno-1,4-lactone  (cytosol)

13. L-rhamno-1,4-lactone lactonohydrolase, EC 3.1.1.65
   H2O + L-Rhamno-1,4-lactone ⇌ H+ + L-Rhamnonate  (cytosol)

14. L-Rhamnonate hydro-lyase, EC 4.2.1.90
   L-Rhamnonate → H2O + 2-Dehydro-3-deoxy-L-rhamnonate  (cytosol)